EMBL GEMs Clostridium sartagoforme AAU1: Oxidative Phosphorylation
Organism: Clostridium sartagoforme AAU1
7 reactions and 10 genes.
The model file names no subsystems; reactions are grouped by the subsystem or pathway that their identifiers have in BiGG, VMH, KEGG or MetaCyc, so a group may be only a fragment of its pathway.

1. Calcium transport via ABC system, EC 3.6.3.8
   ATP [cytosol] + H2O [cytosol] + Calcium [extracellular space] -> ADP [cytosol] + Calcium [cytosol] + H+ [cytosol] + Phosphate [cytosol]
   Genes: WP_016207091.1

2. Glucose dehydrogenase (ubiquinone-8 as acceptor) (periplasm)
   Ubiquinone-8 [cytosol] + D-Glucose [periplasm] + H2O [periplasm] -> Ubiquinol-8 [cytosol] + D-Gluconate [periplasm] + H+ [periplasm]
   Genes: WP_016207216.1

3. NADPH Quinone Reductase (Ubiquinone-8)
   H+ + Nicotinamide adenine dinucleotide phosphate - reduced + Ubiquinone-8 -> Nicotinamide adenine dinucleotide phosphate + Ubiquinol-8  (cytosol)
   Genes: WP_016207886.1

4. NAD transhydrogenase, EC 1.6.1.3
   Nicotinamide adenine dinucleotide + Nicotinamide adenine dinucleotide phosphate - reduced -> Nicotinamide adenine dinucleotide - reduced + Nicotinamide adenine dinucleotide phosphate  (cytosol)
   Genes: WP_016207669.1

5. Nitrite Reductase (NADH), EC 1.7.1.4
   5 H+ + 3 Nicotinamide adenine dinucleotide - reduced + Nitrite -> 2 H2O + 3 Nicotinamide adenine dinucleotide + Ammonium  (cytosol)
   Genes: WP_016207541.1

6. Succinate dehyrdogenase
   Flavin adenine dinucleotide reduced + Ubiquinone-8 -> Flavin adenine dinucleotide oxidized + Ubiquinol-8  (cytosol)

7. Thioredoxin reductase (NADPH), EC 1.8.1.9
   H+ + Nicotinamide adenine dinucleotide phosphate - reduced + Oxidized thioredoxin -> Nicotinamide adenine dinucleotide phosphate + Reduced thioredoxin  (cytosol)
   Genes: WP_016205928.1 or WP_016206143.1 or WP_016206542.1 or WP_016207087.1 or WP_016208065.1

Genes: WP_016207091.1, WP_016207216.1, WP_016207886.1, WP_016207669.1, WP_016207541.1, WP_016205928.1, WP_016206143.1, WP_016206542.1, WP_016207087.1, WP_016208065.1